Pathway: Selenocompound metabolism - Candidatus Kinetoplastidibacterium crithidiae (ex Angomonas deanei ATCC 30255)
KEGG pathway kci00450
Organism: Candidatus Kinetoplastidibacterium crithidiae (ex Angomonas deanei ATCC 30255) (Prokaryotes > Bacteria > Betaproteobacteria > Kinetoplastidibacterium)
Projected from a reference pathway through KEGG orthologs, so not all of it need apply to this organism.
Class: Metabolism > Metabolism of other amino acids

## Reactions
  L-Selenomethionine => Selenomethionyl-tRNA(Met). ATP + L-Selenomethionine + tRNA(Met) <=> AMP + Diphosphate + Selenomethionyl-tRNA(Met) (R04773, EC 6.1.1.10). Catalysed by methionyl-tRNA synthetase: metG (CKCE_0694).
  Selenite => Hydrogen selenide. Hydrogen selenide + 3 NADP+ + 3 H2O <=> Selenite + 3 NADPH + 5 H+ (R03596, EC 1.8.1.9). Catalysed by thioredoxin reductase (NADPH): CKCE_0095.
  Methylselenic acid => Methaneselenol. 2 NADPH + 2 H+ + Methylselenic acid <=> 2 NADP+ + 2 H2O + Methaneselenol (R09372, EC 1.8.1.9). Catalysed by thioredoxin reductase (NADPH): CKCE_0095.
